A KEGG organism pathway
Organism: Musca domestica (house fly) (Eukaryotes > Animals > Insects > Diptera)
Projected from a reference pathway through KEGG orthologs, so not all of it need apply to this organism.

Reaction sequence 1
(1) beta-D-Glucose 6-phosphate => D-Glucono-1,5-lactone 6-phosphate. beta-D-Glucose 6-phosphate + NADP+ <=> D-Glucono-1,5-lactone 6-phosphate + NADPH + H+ (R02736, EC 1.1.1.363, 1.1.1.49). Catalysed by glucose-6-phosphate 1-dehydrogenase: Zw (101896233). Alternatively: beta-D-Glucose 6-phosphate + NAD+ <=> D-Glucono-1,5-lactone 6-phosphate + NADH + H+ (R10907, EC 1.1.1.363). Catalysed by glucose-6-phosphate 1-dehydrogenase: Zw.
(2) D-Glucono-1,5-lactone 6-phosphate => 6-Phospho-D-gluconate. D-Glucono-1,5-lactone 6-phosphate + H2O <=> 6-Phospho-D-gluconate (R02035, EC 3.1.1.31). Catalysed by 6-phosphogluconolactonase: 101887592.
(3) 6-Phospho-D-gluconate => D-Ribulose 5-phosphate. 6-Phospho-D-gluconate + NADP+ <=> D-Ribulose 5-phosphate + CO2 + NADPH + H+ (R01528, EC 1.1.1.44). Catalysed by 6-phosphogluconate dehydrogenase: Pgd (101897293). Alternatively: 6-Phospho-D-gluconate + NAD+ <=> D-Ribulose 5-phosphate + CO2 + NADH + H+ (R10221, EC 1.1.1.343). Catalysed by 6-phosphogluconate dehydrogenase: Pgd.
(4) D-Ribulose 5-phosphate <=> D-Xylulose 5-phosphate (R01529, EC 5.1.3.1). Catalysed by ribulose-phosphate 3-epimerase: Rpe (101894695).
(5) From the product of step 3: D-Ribulose 5-phosphate <=> D-Ribose 5-phosphate. D-Ribose 5-phosphate <=> D-Ribulose 5-phosphate (R01056, EC 5.3.1.6). Catalysed by ribose 5-phosphate isomerase A: Rpi (101898202).
(6) D-Ribose 5-phosphate + D-Xylulose 5-phosphate <=> Sedoheptulose 7-phosphate + D-Glyceraldehyde 3-phosphate. Sedoheptulose 7-phosphate + D-Glyceraldehyde 3-phosphate <=> D-Ribose 5-phosphate + D-Xylulose 5-phosphate (R01641, EC 2.2.1.1). Catalysed by transketolase: 101888239.
(7) Sedoheptulose 7-phosphate + D-Glyceraldehyde 3-phosphate <=> D-Erythrose 4-phosphate + D-Fructose 6-phosphate (R08575, EC 2.2.1.2). Catalysed by transaldolase: Taldo (101901199).
(8) D-Erythrose 4-phosphate + D-Xylulose 5-phosphate <=> D-Fructose 6-phosphate + D-Glyceraldehyde 3-phosphate. D-Fructose 6-phosphate + D-Glyceraldehyde 3-phosphate <=> D-Erythrose 4-phosphate + D-Xylulose 5-phosphate (R01067, EC 2.2.1.1). Catalysed by transketolase: 101888239.
(9) D-Fructose 6-phosphate <=> alpha-D-Glucose 6-phosphate. alpha-D-Glucose 6-phosphate <=> D-Fructose 6-phosphate (R13199, EC 5.3.1.9). Catalysed by glucose-6-phosphate isomerase: 101891378, 131802982.
(10) alpha-D-Glucose 6-phosphate <=> beta-D-Glucose 6-phosphate (R02739, EC 5.3.1.9). Catalysed by glucose-6-phosphate isomerase: 101891378, 131802982.

Reaction sequence 2
(1) alpha-D-Glucose => alpha-D-Glucose 6-phosphate. ATP + alpha-D-Glucose <=> ADP + alpha-D-Glucose 6-phosphate (R01786, EC 2.7.1.1). Catalysed by hexokinase: 101891381, 101896114, Hex-A (105261744), 109612049, 131801558. Alternatively: alpha-D-Glucose + ADP <=> alpha-D-Glucose 6-phosphate + AMP (R09085, EC 2.7.1.147). Catalysed by ADP-dependent glucokinase: 101896047.
(2) alpha-D-Glucose 6-phosphate <=> D-Fructose 6-phosphate. Reaction R13199 (101891378, 131802982), as in step 9 of reaction sequence 1.
(3) D-Fructose 6-phosphate => D-Fructose 1,6-bisphosphate. ATP + D-Fructose 6-phosphate <=> ADP + D-Fructose 1,6-bisphosphate (R00756, EC 2.7.1.11). Catalysed by 6-phosphofructokinase 1: Pfk (101891392).
(4) D-Fructose 1,6-bisphosphate <=> Glycerone phosphate + D-Glyceraldehyde 3-phosphate (R01068, EC 4.1.2.13). Catalysed by fructose-bisphosphate aldolase, class I: 101887606, 101896342.
(5) Glycerone phosphate <=> D-Glyceraldehyde 3-phosphate. D-Glyceraldehyde 3-phosphate <=> Glycerone phosphate (R01015, EC 5.3.1.1). Catalysed by triosephosphate isomerase (TIM): 101887841, Tpi (131800540).
(6) D-Glyceraldehyde 3-phosphate <=> 3-Phospho-D-glyceroyl phosphate. D-Glyceraldehyde 3-phosphate + Orthophosphate + NAD+ <=> 3-Phospho-D-glyceroyl phosphate + NADH + H+ (R01061, EC 1.2.1.12). Catalysed by glyceraldehyde 3-phosphate dehydrogenase (phosphorylating): Gapdh2 (101887935).
(7) 3-Phospho-D-glyceroyl phosphate <=> 3-Phospho-D-glycerate. ATP + 3-Phospho-D-glycerate <=> ADP + 3-Phospho-D-glyceroyl phosphate (R01512, EC 2.7.2.3). Catalysed by phosphoglycerate kinase: Pgk (101899728).
(8) 3-Phospho-D-glycerate <=> 2-Phospho-D-glycerate. 2-Phospho-D-glycerate <=> 3-Phospho-D-glycerate (R01518, EC 5.4.2.11). Catalysed by 2,3-bisphosphoglycerate-dependent phosphoglycerate mutase: 101891322, 101896402, 105262275.
(9) 2-Phospho-D-glycerate <=> Phosphoenolpyruvate. 2-Phospho-D-glycerate <=> Phosphoenolpyruvate + H2O (R00658, EC 4.2.1.11). Catalysed by enolase 1/2/3: Eno (101894089).
(10) Phosphoenolpyruvate => Pyruvate. ATP + Pyruvate <=> ADP + Phosphoenolpyruvate (R00200, EC 2.7.1.40). Catalysed by pyruvate kinase: 101889708, 101890104, 101892944, 101899909, 131802074.

Reaction sequence 3
(1) Acetyl-CoA + Oxaloacetate <=> Citrate. Citrate + CoA <=> Acetyl-CoA + H2O + Oxaloacetate (R00351, EC 2.3.3.1). Catalysed by citrate synthase: 101888175, 131802297.
(2) Citrate => Isocitrate. Citrate <=> cis-Aconitate + H2O (R01325, EC 4.2.1.3). Catalysed by aconitate hydratase: mAcon1 (101888255), 101897916. Then: Isocitrate <=> cis-Aconitate + H2O (R01900, EC 4.2.1.3). Catalysed by aconitate hydratase: mAcon1, 101897916. Alternatively: Citrate <=> Isocitrate (R01324, EC 4.2.1.3). Catalysed by aconitate hydratase: mAcon1, 101897916.
(3) Isocitrate => 2-Oxoglutarate. Isocitrate + NADP+ <=> Oxalosuccinate + NADPH + H+ (R01899, EC 1.1.1.42). Catalysed by isocitrate dehydrogenase: Idh (101889639). Then: Oxalosuccinate <=> 2-Oxoglutarate + CO2 (R00268, EC 1.1.1.42). Catalysed by isocitrate dehydrogenase: Idh. Alternatively: Isocitrate + NADP+ <=> 2-Oxoglutarate + CO2 + NADPH + H+ (R00267, EC 1.1.1.42). Catalysed by isocitrate dehydrogenase: Idh. Alternatively: Isocitrate + NAD+ <=> 2-Oxoglutarate + CO2 + NADH + H+ (R00709, EC 1.1.1.41). Catalysed by isocitrate dehydrogenase (NAD+): Idh3a (101893899), Idh3g (101894983), 101895317, Idh3b (101898021).
(4) 2-Oxoglutarate + Enzyme N6-(lipoyl)lysine => [Dihydrolipoyllysine-residue succinyltransferase] S-succinyldihydrolipoyllysine. 2-Oxoglutarate + Thiamin diphosphate <=> 3-Carboxy-1-hydroxypropyl-ThPP + CO2 (R00621, EC 1.2.4.2). Catalysed by 2-oxoglutarate dehydrogenase E1 component: 101888669, 101896673. Then: 3-Carboxy-1-hydroxypropyl-ThPP + Enzyme N6-(lipoyl)lysine <=> [Dihydrolipoyllysine-residue succinyltransferase] S-succinyldihydrolipoyllysine + Thiamin diphosphate (R03316, EC 1.2.4.2). Catalysed by 2-oxoglutarate dehydrogenase E1 component: 101888669, 101896673. Alternatively: 2-Oxoglutarate + Enzyme N6-(lipoyl)lysine <=> [Dihydrolipoyllysine-residue succinyltransferase] S-succinyldihydrolipoyllysine + CO2 (R01700, EC 1.2.4.2). Catalysed by 2-oxoglutarate dehydrogenase E1 component: 101888669, 101896673.
(5) [Dihydrolipoyllysine-residue succinyltransferase] S-succinyldihydrolipoyllysine => Succinyl-CoA + Enzyme N6-(dihydrolipoyl)lysine. Succinyl-CoA + Enzyme N6-(dihydrolipoyl)lysine <=> CoA + [Dihydrolipoyllysine-residue succinyltransferase] S-succinyldihydrolipoyllysine (R02570, EC 2.3.1.61). Catalysed by 2-oxoglutarate dehydrogenase E2 component (dihydrolipoamide succinyltransferase): 101891649.
(6) Enzyme N6-(dihydrolipoyl)lysine => Enzyme N6-(lipoyl)lysine. Enzyme N6-(dihydrolipoyl)lysine + NAD+ <=> Enzyme N6-(lipoyl)lysine + NADH + H+ (R07618, EC 1.8.1.4). Catalysed by dihydrolipoyl dehydrogenase: 101890233.
(7) Succinyl-CoA <=> Succinate. GTP + Succinate + CoA <=> GDP + Orthophosphate + Succinyl-CoA (R00432, EC 6.2.1.4). Catalysed by succinyl-CoA synthetase alpha subunit: Scsalpha1 (101888710), 101896325; succinyl-CoA synthetase beta subunit: 101890061, ScsbetaG (101898855), 105261850. Alternatively: ITP + Succinate + CoA <=> IDP + Orthophosphate + Succinyl-CoA (R00727, EC 6.2.1.4). Catalysed by succinyl-CoA synthetase alpha subunit: Scsalpha1, 101896325; succinyl-CoA synthetase beta subunit: 101890061, ScsbetaG, 105261850.
(8) Succinate <=> Fumarate. Quinone + Succinate <=> Hydroquinone + Fumarate (R02164, EC 1.3.5.1). Catalysed by succinate dehydrogenase (ubiquinone) flavoprotein subunit: SdhA (101898176); succinate dehydrogenase (ubiquinone) iron-sulfur subunit: 101889995, 101899606, 131803926; succinate dehydrogenase (ubiquinone) cytochrome b560 subunit: 101893137, 131802371, 131802372; succinate dehydrogenase (ubiquinone) membrane anchor subunit: SdhD (101892117).
(9) Fumarate <=> (S)-Malate. (S)-Malate <=> Fumarate + H2O (R01082, EC 4.2.1.2). Catalysed by fumarate hydratase, class II: 101897600.
(10) (S)-Malate <=> Oxaloacetate. (S)-Malate + NAD+ <=> Oxaloacetate + NADH + H+ (R00342, EC 1.1.1.37). Catalysed by malate dehydrogenase: Mdh1 (101889109); malate dehydrogenase: 101889555, 101896470, 131800643.

Reaction sequence 4
(1) Propanoyl-CoA => Propenoyl-CoA. Electron-transferring flavoprotein + Propanoyl-CoA <=> Reduced electron-transferring flavoprotein + Propenoyl-CoA (R04432, EC 1.3.8.1). Catalysed by butyryl-CoA dehydrogenase: 101894801, 101894967. Alternatively: Propanoyl-CoA + Oxygen <=> Propenoyl-CoA + Hydrogen peroxide (R12356, EC 1.3.3.6). Catalysed by acyl-CoA oxidase: 101888703, 101888884, 101889063, Acox3 (101894665), 101895545, Acox57D-d (101895722), 101895898, 101896065, ACOX1 (101896818), 101901406, 131801190.
(2) Propenoyl-CoA => 3-Hydroxypropionyl-CoA. 3-Hydroxypropionyl-CoA <=> Propenoyl-CoA + H2O (R03045, EC 4.2.1.17). Catalysed by enoyl-CoA hydratase: Echs1 (101889661).
(3) 3-Hydroxypropionyl-CoA => 3-Hydroxypropanoate. 3-Hydroxypropanoate + CoA <=> 3-Hydroxypropionyl-CoA + H2O (R03158, EC 3.1.2.4). Catalysed by 3-hydroxyisobutyryl-CoA hydrolase: Hibch (101899408).
(4) 3-Hydroxypropanoate => 3-Oxopropanoate. 3-Hydroxypropanoate + NAD+ <=> 3-Oxopropanoate + NADH + H+ (R01608, EC 1.1.1.59). Catalysed by 3-hydroxyisobutyrate/3-hydroxypropionate dehydrogenase: 101898222, 131803904.
(5) 3-Oxopropanoate => Acetyl-CoA. 3-Oxopropanoate + CoA + NAD+ <=> Acetyl-CoA + CO2 + NADH + H+ (R00705, EC 1.2.1.18, 1.2.1.27). Catalysed by malonate-semialdehyde dehydrogenase (acetylating) / methylmalonate-semialdehyde dehydrogenase: 101894473. Alternatively: 3-Oxopropanoate + CoA + NADP+ <=> Acetyl-CoA + CO2 + NADPH + H+ (R00706, EC 1.2.1.18). Catalysed by malonate-semialdehyde dehydrogenase (acetylating) / methylmalonate-semialdehyde dehydrogenase: 101894473.

Reaction sequence 5
(1) Glycine + Lipoylprotein <=> [Protein]-S8-aminomethyldihydrolipoyllysine + CO2 (R03425, EC 1.4.4.2). Catalysed by glycine cleavage system P protein (glycine dehydrogenase): 101897647.
(2) [Protein]-S8-aminomethyldihydrolipoyllysine + Tetrahydrofolate <=> Dihydrolipoylprotein + 5,10-Methylenetetrahydrofolate + Ammonia (R04125, EC 2.1.2.10). Catalysed by glycine cleavage system T protein (aminomethyltransferase): 101895864.
(3) Dihydrolipoylprotein => Lipoylprotein. Dihydrolipoylprotein + NAD+ <=> Lipoylprotein + NADH + H+ (R03815, EC 1.8.1.4). Catalysed by dihydrolipoyl dehydrogenase: 101890233.
(4) From the substrate of step 2: Glycine + Tetrahydrofolate => Ammonia + 5,10-Methylenetetrahydrofolate. Glycine + Tetrahydrofolate + NAD+ <=> 5,10-Methylenetetrahydrofolate + Ammonia + CO2 + NADH + H+ (R01221, EC 1.4.1.27). Catalysed by glycine cleavage system P protein (glycine dehydrogenase): 101897647; dihydrolipoyl dehydrogenase: 101890233; glycine cleavage system T protein (aminomethyltransferase): 101895864; glycine cleavage system H protein: ppl (101896225).

Reaction sequence 6
(1) 3-Phospho-D-glycerate => 3-Phosphonooxypyruvate. 3-Phospho-D-glycerate + NAD+ <=> 3-Phosphonooxypyruvate + NADH + H+ (R01513, EC 1.1.1.95). Catalysed by D-3-phosphoglycerate dehydrogenase / 2-oxoglutarate reductase: 101887577.
(2) 3-Phosphonooxypyruvate => O-Phospho-L-serine. O-Phospho-L-serine + 2-Oxoglutarate <=> 3-Phosphonooxypyruvate + L-Glutamate (R04173, EC 2.6.1.52). Catalysed by phosphoserine aminotransferase: 101892771.
(3) O-Phospho-L-serine => L-Serine. O-Phospho-L-serine + H2O <=> L-Serine + Orthophosphate (R00582, EC 3.1.3.3). Catalysed by phosphoserine phosphatase: aay (101892729).

Reaction sequence 7 (genes listed for only part of it)
(1) CO2 + D-Ribulose 1,5-bisphosphate => 3-Phospho-D-glycerate. Reaction R00024. No gene is listed for this step.
(2) 3-Phospho-D-glycerate <=> 3-Phospho-D-glyceroyl phosphate. Reaction R01512 (Pgk), as in step 7 of reaction sequence 2.
(3) 3-Phospho-D-glyceroyl phosphate <=> D-Glyceraldehyde 3-phosphate. Reaction R01061 (Gapdh2), as in step 6 of reaction sequence 2.
(4) D-Glyceraldehyde 3-phosphate <=> Glycerone phosphate. Reaction R01015 (101887841, Tpi), as in step 5 of reaction sequence 2.
(5) D-Glyceraldehyde 3-phosphate + Glycerone phosphate <=> D-Fructose 1,6-bisphosphate. Reaction R01068 (101887606, 101896342), as in step 4 of reaction sequence 2.
(6) D-Fructose 1,6-bisphosphate => D-Fructose 6-phosphate. D-Fructose 1,6-bisphosphate + H2O <=> D-Fructose 6-phosphate + Orthophosphate (R00762, EC 3.1.3.11). Catalysed by fructose-1,6-bisphosphatase I: fbp (101901027).
(7) D-Fructose 6-phosphate + D-Glyceraldehyde 3-phosphate <=> D-Erythrose 4-phosphate + D-Xylulose 5-phosphate. Reaction R01067 (101888239), as in step 8 of reaction sequence 1.
(8) D-Erythrose 4-phosphate + Glycerone phosphate => Sedoheptulose 1,7-bisphosphate. Sedoheptulose 1,7-bisphosphate <=> Glycerone phosphate + D-Erythrose 4-phosphate (R01829, EC 4.1.2.13). Catalysed by fructose-bisphosphate aldolase, class I: 101887606, 101896342.
(9) From the product of step 7: D-Erythrose 4-phosphate + D-Fructose 6-phosphate <=> Sedoheptulose 7-phosphate + D-Glyceraldehyde 3-phosphate. Reaction R08575 (Taldo), as in step 7 of reaction sequence 1.
(10) From the product of step 8: Sedoheptulose 1,7-bisphosphate => Sedoheptulose 7-phosphate. Reaction R01845. No gene is listed for this step.
(11) Sedoheptulose 7-phosphate + D-Glyceraldehyde 3-phosphate <=> D-Ribose 5-phosphate + D-Xylulose 5-phosphate. Reaction R01641 (101888239), as in step 6 of reaction sequence 1.
(12) D-Ribose 5-phosphate <=> D-Ribulose 5-phosphate. Reaction R01056 (Rpi), as in step 5 of reaction sequence 1.
(13) From the product of step 11: D-Xylulose 5-phosphate <=> D-Ribulose 5-phosphate. Reaction R01529 (Rpe), as in step 4 of reaction sequence 1.
(14) D-Ribulose 5-phosphate => D-Ribulose 1,5-bisphosphate. Reaction R01523. No gene is listed for this step.

Reaction sequence 8 (genes listed for only part of it)
(1) D-Ribulose 1,5-bisphosphate => 2-Phosphoglycolate + 3-Phospho-D-glycerate. Reaction R03140. No gene is listed for this step.
(2) 2-Phosphoglycolate => Glycolate. 2-Phosphoglycolate + H2O <=> Glycolate + Orthophosphate (R01334, EC 3.1.3.18). Catalysed by phosphoglycolate phosphatase: 101894076, 105261433.
(3) Glycolate + Oxygen <=> Glyoxylate + Hydrogen peroxide (R00475, EC 1.1.3.15). Catalysed by (S)-2-hydroxy-acid oxidase: 101888643, 101888820.
(4) Hydrogen peroxide => Oxygen. 2 Hydrogen peroxide <=> Oxygen + 2 H2O (R00009, EC 1.11.1.6). Catalysed by catalase: 101888497, 101897799, 131801944.
(5) From the product of step 3: Glyoxylate + L-Glutamate => 2-Oxoglutarate + Glycine. Glycine + 2-Oxoglutarate <=> Glyoxylate + L-Glutamate (R00372, EC 2.6.1.44). Catalysed by alanine-glyoxylate transaminase / (R)-3-amino-2-methylpropionate-pyruvate transaminase: 101893078; alanine-glyoxylate transaminase / serine-glyoxylate transaminase / serine-pyruvate transaminase: Agxt (101890310).
- Alternative to step 5: Glyoxylate => Glycine. L-Alanine + Glyoxylate <=> Pyruvate + Glycine (R00369, EC 2.6.1.44). Catalysed by alanine-glyoxylate transaminase / (R)-3-amino-2-methylpropionate-pyruvate transaminase: 101893078; alanine-glyoxylate transaminase / serine-glyoxylate transaminase / serine-pyruvate transaminase: Agxt.
(6) Glycine => L-Serine. 5,10-Methylenetetrahydrofolate + Glycine + H2O <=> Tetrahydrofolate + L-Serine (R00945, EC 2.1.2.1). Catalysed by glycine hydroxymethyltransferase: Shmt (101896545).
(7) L-Serine + Glyoxylate <=> Hydroxypyruvate + Glycine (R00588, EC 2.6.1.45). Catalysed by alanine-glyoxylate transaminase / serine-glyoxylate transaminase / serine-pyruvate transaminase: Agxt.
(8) Hydroxypyruvate => D-Glycerate. Reaction R01388 or R01392. No gene is listed for this step.
(9) D-Glycerate => 3-Phospho-D-glycerate. Reaction R01514. No gene is listed for this step.
(10) From the product of step 7: Glycine => Ammonia. Reaction R01221 (101897647, 101890233, 101895864, ppl), as in step 4 of reaction sequence 5.

Further reactions
- Crotonoyl-CoA <=> (S)-3-Hydroxybutanoyl-CoA. (S)-3-Hydroxybutanoyl-CoA <=> Crotonoyl-CoA + H2O (R03026, EC 4.2.1.17). Catalysed by enoyl-CoA hydratase: Echs1.
- Acetoacetyl-CoA <=> Acetyl-CoA. 2 Acetyl-CoA <=> CoA + Acetoacetyl-CoA (R00238, EC 2.3.1.9). Catalysed by acetyl-CoA C-acetyltransferase: Acat1 (101891048), 101896285, Acat2 (101900357).
- Pyruvate => Oxaloacetate. ATP + Pyruvate + HCO3- <=> ADP + Orthophosphate + Oxaloacetate (R00344, EC 6.4.1.1). Catalysed by pyruvate carboxylase: PCB (101888004).
- D-Glycerate => 2-Phospho-D-glycerate. D-Glycerate + ATP <=> 2-Phospho-D-glycerate + ADP (R08572, EC 2.7.1.165). Catalysed by glycerate 2-kinase: 101893965.
- Oxaloacetate <=> L-Aspartate. L-Aspartate + 2-Oxoglutarate <=> Oxaloacetate + L-Glutamate (R00355, EC 2.6.1.1). Catalysed by aspartate aminotransferase, cytoplasmic: Got1 (101892419); aspartate aminotransferase, mitochondrial: Got2 (101899900).
- Pyruvate <=> L-Alanine. L-Alanine + 2-Oxoglutarate <=> Pyruvate + L-Glutamate (R00258, EC 2.6.1.2). Catalysed by alanine transaminase: 101891106.
- Acetate => Acetyl-CoA. ATP + Acetate + CoA <=> AMP + Diphosphate + Acetyl-CoA (R00235, EC 6.2.1.1). Catalysed by acetyl-CoA synthetase: AcCoAS (101896068).
- (S)-Malate <=> Pyruvate + CO2. (S)-Malate + NADP+ <=> Pyruvate + CO2 + NADPH + H+ (R00216, EC 1.1.1.40). Catalysed by malate dehydrogenase (oxaloacetate-decarboxylating)(NADP+): 101891267, 101891576, Men-b (101900432).
- D-Ribose 5-phosphate <=> 5-Phospho-alpha-D-ribose 1-diphosphate. ATP + D-Ribose 5-phosphate <=> AMP + 5-Phospho-alpha-D-ribose 1-diphosphate (R01049, EC 2.7.6.1). Catalysed by ribose-phosphate pyrophosphokinase: 131802524, 131802531, 131802534, 131802535, 131802541, 131802563, 131802564, 131802569, 131802571, 131802573, 131802575.
- 2-Oxoglutarate <=> L-Glutamate. L-Glutamate + NADP+ + H2O <=> 2-Oxoglutarate + Ammonia + NADPH + H+ (R00248, EC 1.4.1.3). Catalysed by glutamate dehydrogenase (NAD(P)+): 101887252, 101888084, 101893797, 131800930, 131807188.
- Pyruvate => Acetyl-CoA. Pyruvate + CoA + NAD+ <=> Acetyl-CoA + CO2 + NADH + H+ (R00209, EC 1.2.1.104). Catalysed by pyruvate dehydrogenase E1 component subunit alpha: 101899470; pyruvate dehydrogenase E1 component subunit beta: 101901701, 131800414; dihydrolipoyl dehydrogenase: 101890233; pyruvate dehydrogenase E2 component (dihydrolipoyllysine-residue acetyltransferase): muc (101894593).
- Butanoyl-CoA => Crotonoyl-CoA. Butanoyl-CoA + FAD <=> FADH2 + Crotonoyl-CoA (R01175, EC 1.3.3.6, 1.3.8.1). Catalysed by acyl-CoA oxidase: 101888703, 101888884, 101889063, Acox3, 101895545, Acox57D-d, 101895898, 101896065, ACOX1, 101901406, 131801190; butyryl-CoA dehydrogenase: 101894801, 101894967.
- 2-Oxoglutarate => Succinyl-CoA. 2-Oxoglutarate + CoA + NAD+ <=> Succinyl-CoA + CO2 + NADH + H+ (R08549, EC 1.2.1.105). Catalysed by 2-oxoglutarate dehydrogenase E1 component: 101888669, 101896673; dihydrolipoyl dehydrogenase: 101890233; 2-oxoglutarate dehydrogenase E2 component (dihydrolipoamide succinyltransferase): 101891649.
- alpha-D-Glucose 6-phosphate <=> beta-D-Fructose 6-phosphate (R02740, EC 5.3.1.9). Catalysed by glucose-6-phosphate isomerase: 101891378, 131802982.
- L-Serine => Ammonia + Pyruvate. L-Serine <=> Pyruvate + Ammonia (R00220, EC 4.3.1.19). Catalysed by threonine dehydratase: 101890531, 131802222, 131802696.
- Formaldehyde => Formate. S-Formylglutathione + H2O <=> Formate + Glutathione (R00527, EC 3.1.2.12). Catalysed by S-formylglutathione hydrolase: 101901250.
- Formaldehyde => Formate. S-(Hydroxymethyl)glutathione + NAD+ <=> S-Formylglutathione + NADH + H+ (R06983, EC 1.1.1.284). Catalysed by S-(hydroxymethyl)glutathione dehydrogenase / alcohol dehydrogenase: Fdh (101888268).

The pathway described above: Carbon metabolism - Musca domestica (house fly)
KEGG pathway mde01200
Class: Pathway map

Modules complete in this genome
- Serine biosynthesis, glycerate-3P => serine (M00020)
- Citrate cycle, first carbon oxidation, oxaloacetate => 2-oxoglutarate (M00010)
- Citrate cycle, second carbon oxidation, 2-oxoglutarate => oxaloacetate (M00011)
- Glycolysis, core module involving three-carbon compounds (M00002)
- Pentose phosphate pathway (Pentose phosphate cycle) (M00004)
- PRPP biosynthesis, ribose-5P => PRPP (M00005)
- Pentose phosphate pathway, oxidative phase, glucose-6P => ribulose-5P (M00006)
- Glycolysis (Embden-Meyerhof pathway), glucose => pyruvate (M00001)
- Pentose phosphate pathway, non-oxidative phase, fructose-6P => ribose-5P (M00007)
- Citrate cycle (TCA cycle, Krebs cycle) (M00009)
- Malonate semialdehyde pathway, propanoyl-CoA => acetyl-CoA (M00013)
- Glycine cleavage system (M00621)
- Pyruvate oxidation, pyruvate => acetyl-CoA (M00307)
